2-Acyl-sn-glycero-3-phosphoethanolamine (N-C16:0) metabolism (SMP0678339)

Organism: Shewanella denitrificans (strain OS217 / ATCC BAA-1090 / DSM 15013)
Category: Metabolite Pathway / Metabolic
Propagated by homology from SMP0653518

Description:
The metabolism of 1-Acyl-sn-glycero-3-phosphoethanolamine compounds represents a tightly coordinated sequence of biosynthetic and degradative processes that connect lipid metabolism with central carbon pathways such as glycolysis. The pathway typically begins with the formation of glycerol 3-phosphate, generated through the NADPH-dependent reduction of dihydroxyacetone phosphate (DHAP) by glycerol-3-phosphate dehydrogenase, linking the lipid pathway to glycolytic intermediates. This glycerol 3-phosphate then serves as a foundational scaffold for phospholipid biosynthesis. In the first acylation step, glycerol-3-phosphate acyltransferase transfers an acyl group from a corresponding acyl-CoA (such as lauroyl-, myristoyl-, or palmitoyl-CoA) to the sn-1 position, producing a lysophosphatidic acid (LysoPA) species. A second acyl chain, typically unsaturated, is added at the sn-2 position by 1-acylglycerol-3-phosphate O-acyltransferase, forming a fully acylated phosphatidic acid (PA). This PA is then activated by CDP-diglyceride synthetase using cytidine triphosphate (CTP) to yield CDP-diacylglycerol (CDP-DG), a key intermediate in the biosynthesis of phospholipids. Through the action of phosphatidylserine synthase, L-serine is incorporated to form phosphatidylserine (PS), which is subsequently decarboxylated by phosphatidylserine decarboxylase to produce phosphatidylethanolamine (PE). This PE can then undergo N-acylation of its ethanolamine headgroup, catalyzed by phospholipase A1, which transfers an additional acyl group (often saturated) from an acyl-CoA to form 1-Acyl-sn-glycero-3-phosphoethanolamine (N-acyl-PE). At this point, the N-acyl-PE molecule may function as a membrane-associated signaling or structural lipid. However, it can also be routed back into central metabolism. Glycerophosphoryl diester phosphodiesterase hydrolyzes the compound to yield 1-acyl-sn-glycerol 3-phosphate, ethanolamine, and a proton. The liberated ethanolamine is further catabolized by ethanolamine ammonia-lyase, which converts it into acetaldehyde and ammonia. Acetaldehyde is then oxidized by acetaldehyde dehydrogenase in the presence of NAD⁺ and Coenzyme A to form acetyl-CoA, a core metabolic intermediate that feeds directly into the TCA cycle or glycolysis via the acetyl-CoA.